# Cardiolipin Biosynthesis CL(18:2(9Z,12Z)/20:5(5Z,8Z,11Z,14Z,17Z)/18:2(9Z,12Z)/14:0) (PW302110)

Organism: Mus musculus
Category: Metabolic
Propagated by homology from PW220062

## Summary
Cardiolipin (CL) is an important component of the inner mitochondrial membrane where it constitutes about 20% of the total lipid composition. It is essential for the optimal function of numerous enzymes that are involved in mitochondrial energy metabolism (Wikipedia). Cardiolipin biosynthesis occurs mainly in the mitochondria, but there also exists an alternative synthesis route for CDP-diacylglycerol that takes place in the endoplasmic reticulum. This second route may supplement this pathway. All membrane-localized enzymes are coloured dark green in the image. First, dihydroxyacetone phosphate (or glycerone phosphate) from glycolysis is used by the cytosolic enzyme glycerol-3-phosphate dehydrogenase [NAD(+)] to synthesize sn-glycerol 3-phosphate. Second, the mitochondrial outer membrane enzyme glycerol-3-phosphate acyltransferase esterifies an acyl-group to the sn-1 position of sn-glycerol 3-phosphate to form 1-acyl-sn-glycerol 3-phosphate (lysophosphatidic acid or LPA). Third, the enzyme 1-acyl-sn-glycerol-3-phosphate acyltransferase converts LPA into phosphatidic acid (PA or 1,2-diacyl-sn-glycerol 3-phosphate) by esterifying an acyl-group to the sn-2 position of the glycerol backbone. PA is then transferred to the inner mitochondrial membrane to continue cardiolipin synthesis. Fourth, magnesium-dependent phosphatidate cytidylyltransferase catalyzes the conversion of PA into CDP-diacylglycerol. Fifth, CDP-diacylglycerol--glycerol-3-phosphate 3-phosphatidyltransferase synthesizes phosphatidylglycerophosphate (PGP). Sixth, phosphatidylglycerophosphatase and protein-tyrosine phosphatase dephosphorylates PGP to form phosphatidylglycerol (PG). Last, cardiolipin synthase catalyzes the synthesis of cardiolipin by transferring a phosphatidyl group from a second CDP-diacylglycerol to PG. It requires a divalent metal cation cofactor.

## Reactions among these elements
1. Dihydroxyacetone phosphate + NADH => Glycerol 3-phosphate + NAD; catalysed by Glycerol-3-phosphate dehydrogenase [NAD(+)], cytoplasmic (Gpd1)
2. CDP-DG(18:2(9Z,12Z)/20:5(5Z,8Z,11Z,14Z,17Z)) + Glycerol 3-phosphate => PGP(18:2(9Z,12Z)/20:5(5Z,8Z,11Z,14Z,17Z)) + Cytidine monophosphate; catalysed by CDP-diacylglycerol--glycerol-3-phosphate 3-phosphatidyltransferase, mitochondrial
3. Linoleoyl-CoA + Glycerol 3-phosphate => Coenzyme A + LysoPA(18:2(9Z,12Z)/0:0); catalysed by Glycerol-3-phosphate acyltransferase (Gpam), glycerol-3-phosphate acyltransferase
4. LysoPA(18:2(9Z,12Z)/0:0) + Eicosapentaenoyl-CoA => Coenzyme A + PA(18:2(9Z,12Z)/20:5(5Z,8Z,11Z,14Z,17Z)); catalysed by 1-Acyl-sn-glycerol-3-phosphate acyltransferase epsilon

## Proteins
Glycerol-3-phosphate dehydrogenase [NAD(+)], cytoplasmic (Gpd1, P13707); Glycerol-3-phosphate dehydrogenase [NAD(+)], cytoplasmic (Gpd1, Q5DTS5); 1-Acyl-sn-glycerol-3-phosphate acyltransferase epsilon (Agpat5, Q9D1E8); 1-acyl-sn-glycerol-3-phosphate acyltransferase epsilon (Agpat5, Q8CGN6); Phosphatidate cytidylyltransferase 2 (Cds2, Q99L43); Phosphatidate cytidylyltransferase 2 (Cds2, Q6NSU1); CDP-diacylglycerol--glycerol-3-phosphate 3-phosphatidyltransferase, mitochondrial (Pgs1, Q8BHF7); CDP-diacylglycerol--glycerol-3-phosphate 3-phosphatidyltransferase, mitochondrial (Pgs1, Q8R4R7); Phosphatidylglycerophosphatase and protein-tyrosine phosphatase 1 (Ptpmt1, Q66GT5); Phosphatidylglycerophosphatase and protein-tyrosine phosphatase 1 (Ptpmt1, Q9D622); Glycerol-3-phosphate acyltransferase; Cardiolipin synthase

## Genes in the diagram
Gpam, Crls1

## Metabolites
CDP-DG(18:2(9Z,12Z)/20:5(5Z,8Z,11Z,14Z,17Z)); Coenzyme A; Cytidine monophosphate; Cytidine triphosphate; Dihydroxyacetone phosphate; Eicosapentaenoyl-CoA; Glycerol 3-phosphate; Hydrogen Ion; Linoleoyl-CoA; LysoPA(18:2(9Z,12Z)/0:0); NAD; NADH; PA(18:2(9Z,12Z)/20:5(5Z,8Z,11Z,14Z,17Z)); PG(16:0/16:0); PGP(18:2(9Z,12Z)/20:5(5Z,8Z,11Z,14Z,17Z)); Phosphate; Pyrophosphate; Water